# Integrated stress response (ISR) signaling pathway - Dokdonia sp. MED134
KEGG pathway dok04156
Organism: Dokdonia sp. MED134 (Prokaryotes > Bacteria > Bacteroidota > Dokdonia)
Derived from the reference map by orthology, which does not show that the pathway is active here.
Class: Cellular Processes > Cell growth and death

## Genes
MED134_03344: heat shock protein HtpG [K04079]
MED134_15925: tRNA-Met [K14230]
MED134_16226: tRNA-Met [K14230]
MED134_16361: tRNA-Met [K14230]
MED134_03414: Hsp70 protein [K04043]
MED134_01135: TCP-1/cpn60 chaperonin family protein [K04077; EC 5.6.1.7]
